Lactobacillus crispatus strain VMC6 (Tjmoutinho/Lactobacillus): Glycerophospholipid metabolism
Organism: Lactobacillus crispatus
8 reactions and 8 genes.
The model file names no subsystems; reactions are grouped by the subsystem or pathway that their identifiers have in BiGG, VMH, KEGG or MetaCyc, so a group may be only a fragment of its pathway.

1. sn-Glycero-3-phosphocholine glycerophosphohydrolase, EC 3.1.4.2, 3.1.4.46
   H2O + Glycerophosphocholine => H+ + Glycerol-3-phosphate + Choline  (cytosol)
   Genes: 47770_._30_._peg_._1249 or 47770_._30_._peg_._1916 or 47770_._30_._peg_._848

2. sn-Glycerol-3-phosphate:NADP+ 2-oxidoreductase, EC 1.1.1.94
   NADP + Glycerol-3-phosphate <=> NADPH + H+ + Glycerone-phosphate  (cytosol)
   Genes: 47770_._30_._peg_._1712 or 47770_._30_._peg_._1712

3. sn-Glycerol-3-phosphate:NAD+ 2-oxidoreductase, EC 1.1.1.8, 1.1.1.94
   NAD + Glycerol-3-phosphate <=> NADH + H+ + Glycerone-phosphate  (cytosol)
   Genes: 47770_._30_._peg_._1712 or 47770_._30_._peg_._1712

4. CTP:sn-glycerol-3-phosphate cytidylyltransferase, EC 2.7.7.39
   CTP + Glycerol-3-phosphate <=> PPi + CDPglycerol  (cytosol)
   Genes: 47770_._30_._peg_._1901

5. ATP:choline phosphotransferase, EC 2.7.1.32
   ATP + Choline <=> ADP + H+ + Phosphocholine  (cytosol)
   Genes: 47770_._30_._peg_._1606

6. CTP:ethanolamine-phosphate cytidylyltransferase, EC 2.7.7.14
   CTP + Phosphoethanolamine <=> PPi + CDPethanolamine  (cytosol)
   Genes: 47770_._30_._peg_._518

7. sn-Glycero-3-phosphoethanolamine glycerophosphohydrolase, EC 3.1.4.2, 3.1.4.46
   H2O + Glycerophosphoethanolamine => H+ + Glycerol-3-phosphate + Aminoethanol  (cytosol)
   Genes: 47770_._30_._peg_._1249 or 47770_._30_._peg_._1916 or 47770_._30_._peg_._848

8. ethanolamine ammonia-lyase (acetaldehyde-forming), EC 4.3.1.7
   Aminoethanol => NH3 + Acetaldehyde  (cytosol)
   Genes: 47770_._30_._peg_._1962

Genes: 47770_._30_._peg_._1962, 47770_._30_._peg_._1712, 47770_._30_._peg_._1249, 47770_._30_._peg_._1916, 47770_._30_._peg_._848, 47770_._30_._peg_._518, 47770_._30_._peg_._1606, 47770_._30_._peg_._1901